One subsystem of HepG2model (SysBioChalmers/EnzymeConstrained_humanModels), a genome-scale metabolic model of Homo sapiens: 51 reactions and 34 genes.

1. Unspecific Monooxygenase, EC 1.14.14.1
   2 H+ + O2 + testosterone → 19-hydroxytestosterone + H2O  (cytosol)
   Genes: CYP2D6 or CYP3A5 or CYP19A1 or CYP1A1 or CYP3A7 or CYP2S1 or CYP4F11 or CYP4F12

2. HMR_2030, EC 1.14.14.1
   19-hydroxytestosterone + 2 H+ + O2 → 19-oxo-testosterone + 2 H2O  (cytosol)
   Genes: CYP2D6 or CYP3A5 or CYP19A1 or CYP1A1 or CYP3A7 or CYP2S1 or CYP4F11 or CYP4F12

3. HMR_2031, EC 1.14.14.1
   19-oxo-testosterone + 2 H+ + O2 → estradiol-17beta + formate + H2O  (cytosol)
   Genes: CYP2D6 or CYP3A5 or CYP19A1 or CYP1A1 or CYP3A7 or CYP2S1 or CYP4F11 or CYP4F12

4. HMR_2042, EC 1.14.14.1
   estradiol-17beta + H+ + NADPH + O2 → 2-hydroxyestradiol-17beta + H2O + NADP+  (cytosol)
   Genes: CYP2D6 or CYP3A5 or CYP19A1 or CYP1A1 or CYP3A7 or CYP2S1 or CYP4F11 or CYP4F12

5. HMR_2044, EC 2.1.1.6
   2-hydroxy-3-methoxy-17beta-estradiol + SAH ⇌ 2-hydroxyestradiol-17beta + SAM  (cytosol)
   Genes: COMT or LRRC51

6. HMR_2045, EC 2.1.1.6
   2-hydroxyestradiol-17beta + SAM ⇌ 2-methoxyestradiol-17beta + SAH  (cytosol)
   Genes: COMT or LRRC51

7. HMR_2099, EC 1.11.1.7, 1.11.1.8, 1.11.2.2
   17beta-estradiol-2,3-semiquinone + 2 H+ + H2O ⇌ 2-hydroxyestradiol-17beta + H2O2  (cytosol)
   Genes: PRDX6

8. HMR_2032, EC 1.14.14.1
   4-androstene-3,17-dione + 2 H+ + O2 → 19-hydroxyandrostenedione + H2O  (cytosol)
   Genes: CYP2D6 or CYP3A5 or CYP19A1 or CYP1A1 or CYP3A7 or CYP2S1 or CYP4F11 or CYP4F12

9. HMR_2033, EC 1.14.14.1
   19-hydroxyandrostenedione + 2 H+ + O2 → 19-oxoandrostenedione + 2 H2O  (cytosol)
   Genes: CYP2D6 or CYP3A5 or CYP19A1 or CYP1A1 or CYP3A7 or CYP2S1 or CYP4F11 or CYP4F12

10. HMR_2034, EC 1.14.14.1
   19-oxoandrostenedione + 2 H+ + O2 → estrone + formate + H2O  (cytosol)
   Genes: CYP2D6 or CYP3A5 or CYP19A1 or CYP1A1 or CYP3A7 or CYP2S1 or CYP4F11 or CYP4F12

11. HMR_2036, EC 1.1.1.62
   estrone + H+ + NADPH → estradiol-17beta + NADP+  (cytosol)
   Genes: HSD17B2 or HSD17B7 or HSD17B12 or HSD17B11 or HSD17B8

12. HMR_2053, EC 1.14.14.1
   estrone + H+ + NADPH + O2 → 16alpha-hydroxyestrone + H2O + NADP+  (cytosol)
   Genes: CYP2D6 or CYP3A5 or CYP19A1 or CYP1A1 or CYP3A7 or CYP2S1 or CYP4F11 or CYP4F12

13. HMR_2038, EC 3.1.6.1, 3.1.6.2
   estrone 3-sulfate + H2O → estrone + sulfate  (cytosol)
   Genes: ARSD or STS or ARSL

14. HMR_2043, EC 1.14.14.1
   estradiol-17beta + H+ + NADPH + O2 → 2-hydroxyestradiol-17beta + H2O + NADP+  (endoplasmic reticulum)
   Genes: CYP2D6 or CYP3A5 or CYP19A1 or CYP1A1 or CYP3A7 or CYP2S1 or CYP4F11 or CYP4F12

15. HMR_2052, EC 2.1.1.6
   4-hydroxyestrone + SAM ⇌ 4-methoxyestrone + SAH  (cytosol)
   Genes: COMT or LRRC51

16. HMR_2054, EC 1.14.14.1
   estrone + H+ + NADPH + O2 → 16alpha-hydroxyestrone + H2O + NADP+  (endoplasmic reticulum)
   Genes: CYP2D6 or CYP3A5 or CYP19A1 or CYP1A1 or CYP3A7 or CYP2S1 or CYP4F11 or CYP4F12

17. HMR_2059, EC 2.1.1.6
   2-hydroxyestrone + SAM ⇌ 2-methoxyestrone + SAH  (endoplasmic reticulum)
   Genes: COMT or LRRC51

18. HMR_2060, EC 2.1.1.6
   2-hydroxy-3-methoxyestrone + SAH ⇌ 2-hydroxyestrone + SAM  (cytosol)
   Genes: COMT or LRRC51

19. HMR_2058, EC 2.1.1.6
   2-hydroxyestrone + SAM ⇌ 2-methoxyestrone + SAH  (cytosol)
   Genes: COMT or LRRC51

20. HMR_2061, EC 1.11.1.7, 1.11.1.8, 1.11.2.2
   2-hydroxyestrone + H2O2 ⇌ estrone-2,3-semiquinone + 2 H+ + H2O  (cytosol)
   Genes: PRDX6

21. HMR_2063, EC 1.11.1.7, 1.11.1.8, 1.11.2.2
   2-hydroxyestrone + H2O2 ⇌ estrone-2,3-semiquinone + 2 H+ + H2O  (endoplasmic reticulum)
   Genes: PRDX6

22. HMR_2068, EC 2.5.1.18
   2-hydroxyestrone-1-S-glutathione ⇌ estrone-2,3-quinone + GSH  (cytosol)
   Genes: MGST1 or GSTO2 or MGST2 or GSTZ1 or GSTM1 or GSTM3 or MGST3 or GSTO1 or GSTM4 or GSTA4 or GSTT1 or GSTK1 or GSTM2 or GSTA1 or GSTA2

23. HMR_2072, EC 2.5.1.18
   2-hydroxyestrone-4-S-glutathione ⇌ estrone-2,3-quinone + GSH  (cytosol)
   Genes: MGST1 or GSTO2 or MGST2 or GSTZ1 or GSTM1 or GSTM3 or MGST3 or GSTO1 or GSTM4 or GSTA4 or GSTT1 or GSTK1 or GSTM2 or GSTA1 or GSTA2

24. HMR_2083, EC 2.5.1.18
   4-hydroxyestrone-2-S-glutathione ⇌ estrone-3,4-quinone + GSH  (cytosol)
   Genes: MGST1 or GSTO2 or MGST2 or GSTZ1 or GSTM1 or GSTM3 or MGST3 or GSTO1 or GSTM4 or GSTA4 or GSTT1 or GSTK1 or GSTM2 or GSTA1 or GSTA2

25. HMR_2095, EC 2.5.1.18
   17beta-estradiol-3,4-quinone + GSH ⇌ 4-hydroxy-17beta-estradiol-2-S-glutathione  (cytosol)
   Genes: MGST1 or GSTO2 or MGST2 or GSTZ1 or GSTM1 or GSTM3 or MGST3 or GSTO1 or GSTM4 or GSTA4 or GSTT1 or GSTK1 or GSTM2 or GSTA1 or GSTA2

26. HMR_2106, EC 2.5.1.18
   17beta-estradiol-2,3-quinone + GSH ⇌ 2-hydroxy-17beta-estradiol-4-S-glutathione  (cytosol)
   Genes: MGST1 or GSTO2 or MGST2 or GSTZ1 or GSTM1 or GSTM3 or MGST3 or GSTO1 or GSTM4 or GSTA4 or GSTT1 or GSTK1 or GSTM2 or GSTA1 or GSTA2

27. HMR_2110, EC 2.5.1.18
   17beta-estradiol-2,3-quinone + GSH ⇌ 2-hydroxy-17beta-estradiol-1-S-glutathione  (cytosol)
   Genes: MGST1 or GSTO2 or MGST2 or GSTZ1 or GSTM1 or GSTM3 or MGST3 or GSTO1 or GSTM4 or GSTA4 or GSTT1 or GSTK1 or GSTM2 or GSTA1 or GSTA2

28. HMR_2069, EC 2.5.1.18
   2-hydroxyestrone-1-S-glutathione ⇌ estrone-2,3-quinone + GSH  (mitochondria)
   Genes: MGST1 or GSTO2 or MGST2 or GSTZ1 or GSTM1 or GSTM3 or MGST3 or GSTO1 or GSTM4 or GSTA4 or GSTT1 or GSTK1 or GSTM2 or GSTA1 or GSTA2

29. HMR_2073, EC 2.5.1.18
   2-hydroxyestrone-4-S-glutathione ⇌ estrone-2,3-quinone + GSH  (mitochondria)
   Genes: MGST1 or GSTO2 or MGST2 or GSTZ1 or GSTM1 or GSTM3 or MGST3 or GSTO1 or GSTM4 or GSTA4 or GSTT1 or GSTK1 or GSTM2 or GSTA1 or GSTA2

30. HMR_2084, EC 2.5.1.18
   4-hydroxyestrone-2-S-glutathione ⇌ estrone-3,4-quinone + GSH  (mitochondria)
   Genes: MGST1 or GSTO2 or MGST2 or GSTZ1 or GSTM1 or GSTM3 or MGST3 or GSTO1 or GSTM4 or GSTA4 or GSTT1 or GSTK1 or GSTM2 or GSTA1 or GSTA2

31. HMR_2096, EC 2.5.1.18
   17beta-estradiol-3,4-quinone + GSH ⇌ 4-hydroxy-17beta-estradiol-2-S-glutathione  (mitochondria)
   Genes: MGST1 or GSTO2 or MGST2 or GSTZ1 or GSTM1 or GSTM3 or MGST3 or GSTO1 or GSTM4 or GSTA4 or GSTT1 or GSTK1 or GSTM2 or GSTA1 or GSTA2

32. HMR_2107, EC 2.5.1.18
   17beta-estradiol-2,3-quinone + GSH ⇌ 2-hydroxy-17beta-estradiol-4-S-glutathione  (mitochondria)
   Genes: MGST1 or GSTO2 or MGST2 or GSTZ1 or GSTM1 or GSTM3 or MGST3 or GSTO1 or GSTM4 or GSTA4 or GSTT1 or GSTK1 or GSTM2 or GSTA1 or GSTA2

33. HMR_2111, EC 2.5.1.18
   17beta-estradiol-2,3-quinone + GSH ⇌ 2-hydroxy-17beta-estradiol-1-S-glutathione  (mitochondria)
   Genes: MGST1 or GSTO2 or MGST2 or GSTZ1 or GSTM1 or GSTM3 or MGST3 or GSTO1 or GSTM4 or GSTA4 or GSTT1 or GSTK1 or GSTM2 or GSTA1 or GSTA2

34. HMR_2070, EC 2.5.1.18
   2-hydroxyestrone-1-S-glutathione ⇌ estrone-2,3-quinone + GSH  (endoplasmic reticulum)
   Genes: MGST1 or GSTO2 or MGST2 or GSTZ1 or GSTM1 or GSTM3 or MGST3 or GSTO1 or GSTM4 or GSTA4 or GSTT1 or GSTK1 or GSTM2 or GSTA1 or GSTA2

35. HMR_2074, EC 2.5.1.18
   2-hydroxyestrone-4-S-glutathione ⇌ estrone-2,3-quinone + GSH  (endoplasmic reticulum)
   Genes: MGST1 or GSTO2 or MGST2 or GSTZ1 or GSTM1 or GSTM3 or MGST3 or GSTO1 or GSTM4 or GSTA4 or GSTT1 or GSTK1 or GSTM2 or GSTA1 or GSTA2

36. HMR_2085, EC 2.5.1.18
   4-hydroxyestrone-2-S-glutathione ⇌ estrone-3,4-quinone + GSH  (endoplasmic reticulum)
   Genes: MGST1 or GSTO2 or MGST2 or GSTZ1 or GSTM1 or GSTM3 or MGST3 or GSTO1 or GSTM4 or GSTA4 or GSTT1 or GSTK1 or GSTM2 or GSTA1 or GSTA2

37. HMR_2097, EC 2.5.1.18
   17beta-estradiol-3,4-quinone + GSH ⇌ 4-hydroxy-17beta-estradiol-2-S-glutathione  (endoplasmic reticulum)
   Genes: MGST1 or GSTO2 or MGST2 or GSTZ1 or GSTM1 or GSTM3 or MGST3 or GSTO1 or GSTM4 or GSTA4 or GSTT1 or GSTK1 or GSTM2 or GSTA1 or GSTA2

38. HMR_2108, EC 2.5.1.18
   17beta-estradiol-2,3-quinone + GSH ⇌ 2-hydroxy-17beta-estradiol-4-S-glutathione  (endoplasmic reticulum)
   Genes: MGST1 or GSTO2 or MGST2 or GSTZ1 or GSTM1 or GSTM3 or MGST3 or GSTO1 or GSTM4 or GSTA4 or GSTT1 or GSTK1 or GSTM2 or GSTA1 or GSTA2

39. HMR_2112, EC 2.5.1.18
   17beta-estradiol-2,3-quinone + GSH ⇌ 2-hydroxy-17beta-estradiol-1-S-glutathione  (endoplasmic reticulum)
   Genes: MGST1 or GSTO2 or MGST2 or GSTZ1 or GSTM1 or GSTM3 or MGST3 or GSTO1 or GSTM4 or GSTA4 or GSTT1 or GSTK1 or GSTM2 or GSTA1 or GSTA2

40. HMR_2071, EC 2.5.1.18
   2-hydroxyestrone-1-S-glutathione ⇌ estrone-2,3-quinone + GSH  (peroxisome)
   Genes: MGST1 or GSTO2 or MGST2 or GSTZ1 or GSTM1 or GSTM3 or MGST3 or GSTO1 or GSTM4 or GSTA4 or GSTT1 or GSTK1 or GSTM2 or GSTA1 or GSTA2

41. HMR_2075, EC 2.5.1.18
   2-hydroxyestrone-4-S-glutathione ⇌ estrone-2,3-quinone + GSH  (peroxisome)
   Genes: MGST1 or GSTO2 or MGST2 or GSTZ1 or GSTM1 or GSTM3 or MGST3 or GSTO1 or GSTM4 or GSTA4 or GSTT1 or GSTK1 or GSTM2 or GSTA1 or GSTA2

42. HMR_2086, EC 2.5.1.18
   4-hydroxyestrone-2-S-glutathione ⇌ estrone-3,4-quinone + GSH  (peroxisome)
   Genes: MGST1 or GSTO2 or MGST2 or GSTZ1 or GSTM1 or GSTM3 or MGST3 or GSTO1 or GSTM4 or GSTA4 or GSTT1 or GSTK1 or GSTM2 or GSTA1 or GSTA2

43. HMR_2098, EC 2.5.1.18
   17beta-estradiol-3,4-quinone + GSH ⇌ 4-hydroxy-17beta-estradiol-2-S-glutathione  (peroxisome)
   Genes: MGST1 or GSTO2 or MGST2 or GSTZ1 or GSTM1 or GSTM3 or MGST3 or GSTO1 or GSTM4 or GSTA4 or GSTT1 or GSTK1 or GSTM2 or GSTA1 or GSTA2

44. HMR_2109, EC 2.5.1.18
   17beta-estradiol-2,3-quinone + GSH ⇌ 2-hydroxy-17beta-estradiol-4-S-glutathione  (peroxisome)
   Genes: MGST1 or GSTO2 or MGST2 or GSTZ1 or GSTM1 or GSTM3 or MGST3 or GSTO1 or GSTM4 or GSTA4 or GSTT1 or GSTK1 or GSTM2 or GSTA1 or GSTA2

45. HMR_2113, EC 2.5.1.18
   17beta-estradiol-2,3-quinone + GSH ⇌ 2-hydroxy-17beta-estradiol-1-S-glutathione  (peroxisome)
   Genes: MGST1 or GSTO2 or MGST2 or GSTZ1 or GSTM1 or GSTM3 or MGST3 or GSTO1 or GSTM4 or GSTA4 or GSTT1 or GSTK1 or GSTM2 or GSTA1 or GSTA2

46. HMR_2076, EC 1.11.1.7, 1.11.1.8, 1.11.2.2
   4-hydroxyestrone + H2O2 ⇌ estrone-3,4-semiquinone + 2 H+ + H2O  (cytosol)
   Genes: PRDX6

47. HMR_2078, EC 1.11.1.7, 1.11.1.8, 1.11.2.2
   4-hydroxyestrone + H2O2 ⇌ estrone-3,4-semiquinone + 2 H+ + H2O  (endoplasmic reticulum)
   Genes: PRDX6

48. Peroxidase, EC 1.11.1.7, 1.11.1.8, 1.11.2.2
   17beta-estradiol-3,4-semiquinone + 2 H2O ⇌ 4-hydroxy-17beta-estradiol + H2O2  (cytosol)
   Genes: PRDX6

49. HMR_2048, EC 2.1.1.6
   4-hydroxy-17beta-estradiol + SAM ⇌ 4-methoxy-17beta-estradiol + SAH  (cytosol)
   Genes: COMT or LRRC51

50. Peroxidase, EC 1.11.1.7, 1.11.1.8, 1.11.2.2
   17beta-estradiol-3,4-semiquinone + 2 H2O ⇌ 4-hydroxy-17beta-estradiol + H2O2  (lysosome)
   Genes: PRDX6

51. HMR_2100, EC 1.11.1.7, 1.11.1.8, 1.11.2.2
   17beta-estradiol-2,3-semiquinone + 2 H+ + H2O ⇌ 2-hydroxyestradiol-17beta + H2O2  (lysosome)
   Genes: PRDX6

Genes: CYP2D6, CYP3A5, CYP19A1, CYP1A1, CYP3A7, CYP2S1, CYP4F11, CYP4F12, HSD17B2, HSD17B7, HSD17B12, HSD17B11, HSD17B8, ARSD, STS, ARSL, COMT, LRRC51, PRDX6, MGST1, GSTO2, MGST2, GSTZ1, GSTM1, GSTM3, MGST3, GSTO1, GSTM4, GSTA4, GSTT1, GSTK1, GSTM2, GSTA1, GSTA2

Subsystem: Estrogen metabolism